modelPP_SOD (edkerk/pcSecYeastSpecies): Reactions with no subsystem (part 53 of 128)
Organism: Komagataella phaffii GS115
18082 reactions and 849 genes.

8834. r_PAS_chr3_0515_subunit_degradation
   573 H2O + 573 ATP + PAS_chr3_0515_subunit → 573 H+ + 573 Phosphate + 16 L-Glutamine + 30 L-Glutamate + 573 ADP + 16 L-Methionine + 25 L-Serine + 29 L-Alanine + 37 L-Aspartate + 25 Glycine + 20 L-Asparagine + 24 L-Arginine + 13 L-Tryptophan + 22 L-Phenylalanine + 26 L-Lysine + 21 L-Tyrosine + 14 L-Threonine + 34 L-Leucine + 18 L-Histidine + 32 L-Valine + 24 L-Proline + 16 L-Isoleucine  (cytoplasm)

8835. PAS chr3 0515 M8 GLNG Golgi N linked glycosylation I sec Och1p complex (PAS_chr3_0515_GLNG_Golgi_N_linked_glycosylation_I_sec_Och1p_complex)
   GDP-D-mannose + PAS_chr3_0515_M8 → GDP + PAS_chr3_0515_M8_GNG_G1  (Golgi)

8836. PAS chr3 0515 M8 GLNG Golgi N linked glycosylation II sec MPOLI complex (PAS_chr3_0515_GLNG_Golgi_N_linked_glycosylation_II_sec_MPOLI_complex)
   1.8 GDP-D-mannose + PAS_chr3_0515_M8_GNG_G1 → 1.8 GDP + PAS_chr3_0515_M8_GNG_G2  (Golgi)

8837. PAS chr3 0515 M8 GLNG Golgi N linked glycosylation III sec MPoLII complex (PAS_chr3_0515_GLNG_Golgi_N_linked_glycosylation_III_sec_MPoLII_complex)
   6 GDP-D-mannose + PAS_chr3_0515_M8_GNG_G2 → 6 GDP + PAS_chr3_0515_M8_GNG_G3  (Golgi)

8838. PAS chr3 0515 M8 GLNG Golgi N linked glycosylation II sec Mnn2pA complex (PAS_chr3_0515_GLNG_Golgi_N_linked_glycosylation_II_sec_Mnn2pA_complex)
   0.2 GDP-D-mannose + PAS_chr3_0515_M8_GNG_G3 → 0.2 GDP + PAS_chr3_0515_M8_GNG_G4  (Golgi)

8839. PAS_chr3_0515_M8_GNG_G4 Mature (PAS_chr3_0515_Mature)
   PAS_chr3_0515_M8_GNG_G4 → PAS_chr3_0515_M8_GNG_G4_mature  (Golgi)

8840. PAS chr3 0515 M8 GLNG Golgi N linked glycosylation II sec Mnn2pB complex (PAS_chr3_0515_GLNG_Golgi_N_linked_glycosylation_II_sec_Mnn2pB_complex)
   0.2 GDP-D-mannose + PAS_chr3_0515_M8_GNG_G3 → 0.2 GDP + PAS_chr3_0515_M8_GNG_G4  (Golgi)

8841. PAS chr3 0515 M8 GLNG Golgi N linked glycosylation II sec Mnn2pC complex (PAS_chr3_0515_GLNG_Golgi_N_linked_glycosylation_II_sec_Mnn2pC_complex)
   0.2 GDP-D-mannose + PAS_chr3_0515_M8_GNG_G3 → 0.2 GDP + PAS_chr3_0515_M8_GNG_G4  (Golgi)

8842. PAS_chr3_0538 folding into n (PAS_chr3_0538_folding_n)
   PAS_chr3_0538_peptide → PAS_chr3_0538_folding  (nucleus)

8843. PAS_chr3_0538 Misfolding (PAS_chr3_0538_misfold_n)
   PAS_chr3_0538_folding → PAS_chr3_0538_misfolding  (nucleus)

8844. PAS_chr3_0538 Misfolding (PAS_chr3_0538_degradation_misfolding_n)
   PAS_chr3_0538_misfolding → PAS_chr3_0538_subunit  (nucleus)

8845. PAS chr3 0685 ERAD misfold sec Kar2p complex (PAS_chr3_0685_misfold_ERAD_sec_Kar2p_complex)
   5 ATP + 5 H2O + PAS_chr3_0685 → 5 ADP + 5 Phosphate + 5 H+ + PAS_chr3_0685_misf  (endoplasmic reticulum)

8846. PAS_chr3_0685_ERAD2B
   PAS_chr3_0685_misf → PAS_chr3_0685_misf_G1  (endoplasmic reticulum)

8847. PAS_chr3_0685_ER no real function3 (PAS_chr3_0685_ERAD3B)
   PAS_chr3_0685_misf_G1 → PAS_chr3_0685_misf_G2  (endoplasmic reticulum)

8848. PAS_chr3_0685_ER no real function4 (PAS_chr3_0685_ERAD4B)
   PAS_chr3_0685_misf_G2 → PAS_chr3_0685_misf_G3  (endoplasmic reticulum)

8849. PAS chr3 0685 GPImisfoldII (PAS_chr3_0685_ERAD5B)
   PAS_chr3_0685_misf_G3 → PAS_chr3_0685_misf_G4  (endoplasmic reticulum)

8850. PAS chr3 0685 sec Ubc6p Ubc7p Hrd1p Hrd3p Der1p complex (PAS_chr3_0685_ERADM_sec_Ubc6p_Ubc7p_Hrd1p_Hrd3p_Der1p_complex)
   PAS_chr3_0685_misf_G4 → PAS_chr3_0685_misf_G5  (endoplasmic reticulum)

8851. PAS_chr3_0685_ERADM2_sec_Ubc6p_Ubc7p_Doa10p_complex
   PAS_chr3_0685_misf_G4 → PAS_chr3_0685_misf_G5  (endoplasmic reticulum)

8852. PAS_chr3_0685_cycle_accumulation
   PAS_chr3_0685_misf → PAS_chr3_0685_misf2  (endoplasmic reticulum)

8853. PAS chr3 0685 cycle accumulation sec acc kar2p complex (PAS_chr3_0685_cycle_accumulation_sec_acc_Kar2p_complex)
   50 ATP + 50 H2O + PAS_chr3_0685_misf2 → 50 ADP + 50 Phosphate + 50 H+ + PAS_chr3_0685_misfolding_acc  (endoplasmic reticulum)

8854. PAS chr3 0685 ERAD sec Dsk2p Rad23p Uba1p complex (PAS_chr3_0685_ERAD7C_sec_Dsk2p_Rad23p_Uba1p_complex)
   PAS_chr3_0685_misf_G6 → PAS_chr3_0685_misfolding  (cytoplasm)

8855. PAS_chr3_0685_degradation_misfolding_c
   PAS_chr3_0685_misfolding → PAS_chr3_0685_subunit  (cytoplasm)

8856. r_PAS_chr3_0685_subunit_degradation
   247 H2O + 247 ATP + PAS_chr3_0685_subunit → 247 H+ + 247 Phosphate + 15 L-Glutamine + 11 L-Glutamate + 247 ADP + 4 L-Methionine + 13 L-Serine + 11 L-Alanine + 12 L-Aspartate + 12 Glycine + 13 L-Asparagine + 9 L-Arginine + L-Tryptophan + 16 L-Phenylalanine + 12 L-Lysine + 10 L-Tyrosine + 9 L-Threonine + 3 L-Cysteine + 10 L-Leucine + L-Histidine + 16 L-Valine + 4 L-Proline + 9 L-Isoleucine  (cytoplasm)

8857. PAS_chr3_0685_COPII_TransM_ERGL1B_sec_Sec12p_Sar1p_Sec23p_Sec24p_Bet1p_Bos1p_complex Pre budding complex forming for soluble proteins (PAS_chr3_0685_COPII_TransM_ERGL1B_sec_Sec12p_Sar1p_Sec23p_Sec24p_Bet1p_Bos1p_complex)
   H2O + GTP + PAS_chr3_0685 → Phosphate + H+ + GDP + PAS_chr3_0685_COP_coated  (endoplasmic reticulum)

8858. PAS_chr3_0685_COPII_TransM_ERGL1B_sec_Sec12p_Sar1p_Shl23p_Lst1p_Bet1p_Bos1p_complex Pre budding complex forming for soluble proteins (PAS_chr3_0685_COPII_TransM_ERGL1B_sec_Sec12p_Sar1p_Shl23p_Lst1p_Bet1p_Bos1p_complex)
   H2O + GTP + PAS_chr3_0685 → Phosphate + H+ + GDP + PAS_chr3_0685_COP_coated  (endoplasmic reticulum)

8859. PAS_chr3_0685 Mature (PAS_chr3_0685_Mature)
   PAS_chr3_0685 → PAS_chr3_0685_mature  (Golgi)

8860. PAS_chr3_0787_degradation_misfolding_c
   PAS_chr3_0787_misfolding → PAS_chr3_0787_subunit  (cytoplasm)

8861. r_PAS_chr3_0787_subunit_degradation
   725 H2O + 725 ATP + PAS_chr3_0787_subunit → 725 H+ + 725 Phosphate + 18 L-Glutamine + 38 L-Glutamate + 725 ADP + 9 L-Methionine + 33 L-Serine + 23 L-Alanine + 35 L-Aspartate + 35 Glycine + 35 L-Asparagine + 33 L-Arginine + 9 L-Tryptophan + 36 L-Phenylalanine + 31 L-Lysine + 36 L-Tyrosine + 24 L-Threonine + 7 L-Cysteine + 48 L-Leucine + 16 L-Histidine + 26 L-Valine + 30 L-Proline + 37 L-Isoleucine  (cytoplasm)

8862. PAS chr3 0787 OG M1 M8 GLNG Golgi N linked glycosylation I sec Och1p complex (PAS_chr3_0787_GLNG_Golgi_N_linked_glycosylation_I_sec_Och1p_complex)
   3 GDP-D-mannose + PAS_chr3_0787_OG_M1_M8 → 3 GDP + PAS_chr3_0787_OG_M1_M8_GNG_G1  (Golgi)

8863. PAS chr3 0787 OG M1 M8 GLNG Golgi N linked glycosylation II sec MPOLI complex (PAS_chr3_0787_GLNG_Golgi_N_linked_glycosylation_II_sec_MPOLI_complex)
   5.4 GDP-D-mannose + PAS_chr3_0787_OG_M1_M8_GNG_G1 → 5.4 GDP + PAS_chr3_0787_OG_M1_M8_GNG_G2  (Golgi)

8864. PAS chr3 0787 OG M1 M8 GLNG Golgi N linked glycosylation III sec MPoLII complex (PAS_chr3_0787_GLNG_Golgi_N_linked_glycosylation_III_sec_MPoLII_complex)
   18 GDP-D-mannose + PAS_chr3_0787_OG_M1_M8_GNG_G2 → 18 GDP + PAS_chr3_0787_OG_M1_M8_GNG_G3  (Golgi)

8865. PAS chr3 0787 OG M1 M8 GLNG Golgi N linked glycosylation II sec Mnn2pA complex (PAS_chr3_0787_GLNG_Golgi_N_linked_glycosylation_II_sec_Mnn2pA_complex)
   0.6 GDP-D-mannose + PAS_chr3_0787_OG_M1_M8_GNG_G3 → 0.6 GDP + PAS_chr3_0787_OG_M1_M8_GNG_G4  (Golgi)

8866. PAS chr3 0787 OG M1 M8 GNG G4 GLOG Golgi O linked manosylation I sec KTR complex (PAS_chr3_0787_GLOG_Golgi_O_linked_manosylation_I_sec_KTR_complex)
   2 GDP-D-mannose + PAS_chr3_0787_OG_M1_M8_GNG_G4 → 2 GDP + PAS_chr3_0787_OG_M1_M8_GNG_G4_GOG_G1  (Golgi)

8867. PAS_chr3_0787_OG_M1_M8_GNG_G4_GOG_G1 Mature (PAS_chr3_0787_Mature)
   PAS_chr3_0787_OG_M1_M8_GNG_G4_GOG_G1 → PAS_chr3_0787_OG_M1_M8_GNG_G4_GOG_G1_mature  (Golgi)

8868. PAS chr3 0787 OG M1 M8 GLNG Golgi N linked glycosylation II sec Mnn2pB complex (PAS_chr3_0787_GLNG_Golgi_N_linked_glycosylation_II_sec_Mnn2pB_complex)
   0.6 GDP-D-mannose + PAS_chr3_0787_OG_M1_M8_GNG_G3 → 0.6 GDP + PAS_chr3_0787_OG_M1_M8_GNG_G4  (Golgi)

8869. PAS chr3 0787 OG M1 M8 GLNG Golgi N linked glycosylation II sec Mnn2pC complex (PAS_chr3_0787_GLNG_Golgi_N_linked_glycosylation_II_sec_Mnn2pC_complex)
   0.6 GDP-D-mannose + PAS_chr3_0787_OG_M1_M8_GNG_G3 → 0.6 GDP + PAS_chr3_0787_OG_M1_M8_GNG_G4  (Golgi)

8870. PAS chr3 1014 ERAD misfold sec Kar2p complex (PAS_chr3_1014_misfold_ERAD_sec_Kar2p_complex)
   7 ATP + 7 H2O + PAS_chr3_1014 → 7 ADP + 7 Phosphate + 7 H+ + PAS_chr3_1014_misf  (endoplasmic reticulum)

8871. PAS_chr3_1014_ERAD2B
   PAS_chr3_1014_misf → PAS_chr3_1014_misf_G1  (endoplasmic reticulum)

8872. PAS_chr3_1014_ER no real function3 (PAS_chr3_1014_ERAD3B)
   PAS_chr3_1014_misf_G1 → PAS_chr3_1014_misf_G2  (endoplasmic reticulum)

8873. PAS_chr3_1014_ER no real function4 (PAS_chr3_1014_ERAD4B)
   PAS_chr3_1014_misf_G2 → PAS_chr3_1014_misf_G3  (endoplasmic reticulum)

8874. PAS chr3 1014 GPImisfoldII (PAS_chr3_1014_ERAD5B)
   PAS_chr3_1014_misf_G3 → PAS_chr3_1014_misf_G4  (endoplasmic reticulum)

8875. PAS chr3 1014 sec Ubc6p Ubc7p Hrd1p Hrd3p Der1p complex (PAS_chr3_1014_ERADM_sec_Ubc6p_Ubc7p_Hrd1p_Hrd3p_Der1p_complex)
   PAS_chr3_1014_misf_G4 → PAS_chr3_1014_misf_G5  (endoplasmic reticulum)

8876. PAS_chr3_1014_ERADM2_sec_Ubc6p_Ubc7p_Doa10p_complex
   PAS_chr3_1014_misf_G4 → PAS_chr3_1014_misf_G5  (endoplasmic reticulum)

8877. PAS_chr3_1014_cycle_accumulation
   PAS_chr3_1014_misf → PAS_chr3_1014_misf2  (endoplasmic reticulum)

8878. PAS chr3 1014 cycle accumulation sec acc kar2p complex (PAS_chr3_1014_cycle_accumulation_sec_acc_Kar2p_complex)
   70 ATP + 70 H2O + PAS_chr3_1014_misf2 → 70 ADP + 70 Phosphate + 70 H+ + PAS_chr3_1014_misfolding_acc  (endoplasmic reticulum)

8879. PAS chr3 1014 ERAD sec Dsk2p Rad23p Uba1p complex (PAS_chr3_1014_ERAD7C_sec_Dsk2p_Rad23p_Uba1p_complex)
   PAS_chr3_1014_misf_G6 → PAS_chr3_1014_misfolding  (cytoplasm)

8880. PAS_chr3_1014_degradation_misfolding_c
   PAS_chr3_1014_misfolding → PAS_chr3_1014_subunit  (cytoplasm)

8881. r_PAS_chr3_1014_subunit_degradation
   367 H2O + 367 ATP + PAS_chr3_1014_subunit → 367 H+ + 367 Phosphate + 11 L-Glutamine + 14 L-Glutamate + 367 ADP + 4 L-Methionine + 23 L-Serine + 19 L-Alanine + 9 L-Aspartate + 19 Glycine + 10 L-Asparagine + 10 L-Arginine + 4 L-Tryptophan + 19 L-Phenylalanine + 30 L-Lysine + 7 L-Tyrosine + 16 L-Threonine + 2 L-Cysteine + 30 L-Leucine + L-Histidine + 21 L-Valine + 15 L-Proline + 20 L-Isoleucine  (cytoplasm)

8882. PAS_chr3_1014_COPII_TransM_ERGL1B_sec_Sec12p_Sar1p_Sec23p_Sec24p_Bet1p_Bos1p_complex Pre budding complex forming for soluble proteins (PAS_chr3_1014_COPII_TransM_ERGL1B_sec_Sec12p_Sar1p_Sec23p_Sec24p_Bet1p_Bos1p_complex)
   H2O + GTP + PAS_chr3_1014 → Phosphate + H+ + GDP + PAS_chr3_1014_COP_coated  (endoplasmic reticulum)

8883. PAS_chr3_1014_COPII_TransM_ERGL1B_sec_Sec12p_Sar1p_Shl23p_Lst1p_Bet1p_Bos1p_complex Pre budding complex forming for soluble proteins (PAS_chr3_1014_COPII_TransM_ERGL1B_sec_Sec12p_Sar1p_Shl23p_Lst1p_Bet1p_Bos1p_complex)
   H2O + GTP + PAS_chr3_1014 → Phosphate + H+ + GDP + PAS_chr3_1014_COP_coated  (endoplasmic reticulum)

8884. PAS_chr3_1014 Mature (PAS_chr3_1014_Mature)
   PAS_chr3_1014 → PAS_chr3_1014_mature  (Golgi)

8885. PAS_chr3_1018_degradation_misfolding_c
   PAS_chr3_1018_misfolding → PAS_chr3_1018_subunit  (cytoplasm)

8886. r_PAS_chr3_1018_subunit_degradation
   864 H2O + 864 ATP + PAS_chr3_1018_subunit → 864 H+ + 864 Phosphate + 30 L-Glutamine + 36 L-Glutamate + 864 ADP + 19 L-Methionine + 44 L-Serine + 63 L-Alanine + 37 L-Aspartate + 31 Glycine + 39 L-Asparagine + 26 L-Arginine + 3 L-Tryptophan + 27 L-Phenylalanine + 32 L-Lysine + 47 L-Tyrosine + 32 L-Threonine + 6 L-Cysteine + 87 L-Leucine + 16 L-Histidine + 29 L-Valine + 30 L-Proline + 32 L-Isoleucine  (cytoplasm)

8887. PAS chr3 1018 OG M1 M8 GLNG Golgi N linked glycosylation I sec Och1p complex (PAS_chr3_1018_GLNG_Golgi_N_linked_glycosylation_I_sec_Och1p_complex)
   3 GDP-D-mannose + PAS_chr3_1018_OG_M1_M8 → 3 GDP + PAS_chr3_1018_OG_M1_M8_GNG_G1  (Golgi)

8888. PAS chr3 1018 OG M1 M8 GLNG Golgi N linked glycosylation II sec MPOLI complex (PAS_chr3_1018_GLNG_Golgi_N_linked_glycosylation_II_sec_MPOLI_complex)
   5.4 GDP-D-mannose + PAS_chr3_1018_OG_M1_M8_GNG_G1 → 5.4 GDP + PAS_chr3_1018_OG_M1_M8_GNG_G2  (Golgi)

8889. PAS chr3 1018 OG M1 M8 GLNG Golgi N linked glycosylation III sec MPoLII complex (PAS_chr3_1018_GLNG_Golgi_N_linked_glycosylation_III_sec_MPoLII_complex)
   18 GDP-D-mannose + PAS_chr3_1018_OG_M1_M8_GNG_G2 → 18 GDP + PAS_chr3_1018_OG_M1_M8_GNG_G3  (Golgi)

8890. PAS chr3 1018 OG M1 M8 GLNG Golgi N linked glycosylation II sec Mnn2pA complex (PAS_chr3_1018_GLNG_Golgi_N_linked_glycosylation_II_sec_Mnn2pA_complex)
   0.6 GDP-D-mannose + PAS_chr3_1018_OG_M1_M8_GNG_G3 → 0.6 GDP + PAS_chr3_1018_OG_M1_M8_GNG_G4  (Golgi)

8891. PAS chr3 1018 OG M1 M8 GNG G4 GLOG Golgi O linked manosylation I sec KTR complex (PAS_chr3_1018_GLOG_Golgi_O_linked_manosylation_I_sec_KTR_complex)
   2 GDP-D-mannose + PAS_chr3_1018_OG_M1_M8_GNG_G4 → 2 GDP + PAS_chr3_1018_OG_M1_M8_GNG_G4_GOG_G1  (Golgi)

8892. PAS_chr3_1018_OG_M1_M8_GNG_G4_GOG_G1 Mature (PAS_chr3_1018_Mature)
   PAS_chr3_1018_OG_M1_M8_GNG_G4_GOG_G1 → PAS_chr3_1018_OG_M1_M8_GNG_G4_GOG_G1_mature  (Golgi)

8893. PAS chr3 1018 OG M1 M8 GLNG Golgi N linked glycosylation II sec Mnn2pB complex (PAS_chr3_1018_GLNG_Golgi_N_linked_glycosylation_II_sec_Mnn2pB_complex)
   0.6 GDP-D-mannose + PAS_chr3_1018_OG_M1_M8_GNG_G3 → 0.6 GDP + PAS_chr3_1018_OG_M1_M8_GNG_G4  (Golgi)

8894. PAS chr3 1018 OG M1 M8 GLNG Golgi N linked glycosylation II sec Mnn2pC complex (PAS_chr3_1018_GLNG_Golgi_N_linked_glycosylation_II_sec_Mnn2pC_complex)
   0.6 GDP-D-mannose + PAS_chr3_1018_OG_M1_M8_GNG_G3 → 0.6 GDP + PAS_chr3_1018_OG_M1_M8_GNG_G4  (Golgi)

8895. PAS_chr3_1167 folding into v (PAS_chr3_1167_folding_v)
   PAS_chr3_1167_peptide → PAS_chr3_1167_folding  (vacuole)

8896. PAS_chr3_1167 Misfolding (PAS_chr3_1167_misfold_v)
   PAS_chr3_1167_folding → PAS_chr3_1167_misfolding  (vacuole)

8897. PAS_chr3_1167 Misfolding (PAS_chr3_1167_degradation_misfolding_v)
   PAS_chr3_1167_misfolding → PAS_chr3_1167_subunit  (vacuole)

8898. PAS_chr3_1229 folding into v (PAS_chr3_1229_folding_v)
   PAS_chr3_1229_peptide → PAS_chr3_1229_folding  (vacuole)

8899. PAS_chr3_1229 Misfolding (PAS_chr3_1229_misfold_v)
   PAS_chr3_1229_folding → PAS_chr3_1229_misfolding  (vacuole)

8900. PAS_chr3_1229 Misfolding (PAS_chr3_1229_degradation_misfolding_v)
   PAS_chr3_1229_misfolding → PAS_chr3_1229_subunit  (vacuole)

8901. PAS_chr3_1259_degradation_misfolding_c
   PAS_chr3_1259_misfolding → PAS_chr3_1259_subunit  (cytoplasm)

8902. r_PAS_chr3_1259_subunit_degradation
   321 H2O + 321 ATP + PAS_chr3_1259_subunit → 321 H+ + 321 Phosphate + 9 L-Glutamine + 21 L-Glutamate + 321 ADP + 3 L-Methionine + 17 L-Serine + 17 L-Alanine + 9 L-Aspartate + 11 Glycine + 14 L-Asparagine + 22 L-Arginine + 3 L-Tryptophan + 14 L-Phenylalanine + 13 L-Lysine + 7 L-Tyrosine + 13 L-Threonine + 6 L-Cysteine + 25 L-Leucine + 3 L-Histidine + 23 L-Valine + 5 L-Proline + 13 L-Isoleucine  (cytoplasm)

8903. PAS chr3 1259 M8 GLNG Golgi N linked glycosylation I sec Och1p complex (PAS_chr3_1259_GLNG_Golgi_N_linked_glycosylation_I_sec_Och1p_complex)
   GDP-D-mannose + PAS_chr3_1259_M8 → GDP + PAS_chr3_1259_M8_GNG_G1  (Golgi)

8904. PAS chr3 1259 M8 GLNG Golgi N linked glycosylation II sec MPOLI complex (PAS_chr3_1259_GLNG_Golgi_N_linked_glycosylation_II_sec_MPOLI_complex)
   1.8 GDP-D-mannose + PAS_chr3_1259_M8_GNG_G1 → 1.8 GDP + PAS_chr3_1259_M8_GNG_G2  (Golgi)

8905. PAS chr3 1259 M8 GLNG Golgi N linked glycosylation III sec MPoLII complex (PAS_chr3_1259_GLNG_Golgi_N_linked_glycosylation_III_sec_MPoLII_complex)
   6 GDP-D-mannose + PAS_chr3_1259_M8_GNG_G2 → 6 GDP + PAS_chr3_1259_M8_GNG_G3  (Golgi)

8906. PAS chr3 1259 M8 GLNG Golgi N linked glycosylation II sec Mnn2pA complex (PAS_chr3_1259_GLNG_Golgi_N_linked_glycosylation_II_sec_Mnn2pA_complex)
   0.2 GDP-D-mannose + PAS_chr3_1259_M8_GNG_G3 → 0.2 GDP + PAS_chr3_1259_M8_GNG_G4  (Golgi)

8907. PAS_chr3_1259_M8_GNG_G4 Mature (PAS_chr3_1259_Mature)
   PAS_chr3_1259_M8_GNG_G4 → PAS_chr3_1259_M8_GNG_G4_mature  (Golgi)

8908. PAS chr3 1259 M8 GLNG Golgi N linked glycosylation II sec Mnn2pB complex (PAS_chr3_1259_GLNG_Golgi_N_linked_glycosylation_II_sec_Mnn2pB_complex)
   0.2 GDP-D-mannose + PAS_chr3_1259_M8_GNG_G3 → 0.2 GDP + PAS_chr3_1259_M8_GNG_G4  (Golgi)

8909. PAS chr3 1259 M8 GLNG Golgi N linked glycosylation II sec Mnn2pC complex (PAS_chr3_1259_GLNG_Golgi_N_linked_glycosylation_II_sec_Mnn2pC_complex)
   0.2 GDP-D-mannose + PAS_chr3_1259_M8_GNG_G3 → 0.2 GDP + PAS_chr3_1259_M8_GNG_G4  (Golgi)

8910. PAS chr4 0103 ERAD misfold sec Kar2p complex (PAS_chr4_0103_misfold_ERAD_sec_Kar2p_complex)
   9 ATP + 9 H2O + PAS_chr4_0103 → 9 ADP + 9 Phosphate + 9 H+ + PAS_chr4_0103_misf  (endoplasmic reticulum)

8911. PAS_chr4_0103_ERAD2B
   PAS_chr4_0103_misf → PAS_chr4_0103_misf_G1  (endoplasmic reticulum)

8912. PAS_chr4_0103_ER no real function3 (PAS_chr4_0103_ERAD3B)
   PAS_chr4_0103_misf_G1 → PAS_chr4_0103_misf_G2  (endoplasmic reticulum)

8913. PAS_chr4_0103_ER no real function4 (PAS_chr4_0103_ERAD4B)
   PAS_chr4_0103_misf_G2 → PAS_chr4_0103_misf_G3  (endoplasmic reticulum)

8914. PAS chr4 0103 GPImisfoldII (PAS_chr4_0103_ERAD5B)
   PAS_chr4_0103_misf_G3 → PAS_chr4_0103_misf_G4  (endoplasmic reticulum)

8915. PAS chr4 0103 sec Ubc6p Ubc7p Hrd1p Hrd3p Der1p complex (PAS_chr4_0103_ERADM_sec_Ubc6p_Ubc7p_Hrd1p_Hrd3p_Der1p_complex)
   PAS_chr4_0103_misf_G4 → PAS_chr4_0103_misf_G5  (endoplasmic reticulum)

8916. PAS_chr4_0103_ERADM2_sec_Ubc6p_Ubc7p_Doa10p_complex
   PAS_chr4_0103_misf_G4 → PAS_chr4_0103_misf_G5  (endoplasmic reticulum)

8917. PAS_chr4_0103_cycle_accumulation
   PAS_chr4_0103_misf → PAS_chr4_0103_misf2  (endoplasmic reticulum)

8918. PAS chr4 0103 cycle accumulation sec acc kar2p complex (PAS_chr4_0103_cycle_accumulation_sec_acc_Kar2p_complex)
   90 ATP + 90 H2O + PAS_chr4_0103_misf2 → 90 ADP + 90 Phosphate + 90 H+ + PAS_chr4_0103_misfolding_acc  (endoplasmic reticulum)

8919. PAS chr4 0103 ERAD sec Dsk2p Rad23p Uba1p complex (PAS_chr4_0103_ERAD7C_sec_Dsk2p_Rad23p_Uba1p_complex)
   PAS_chr4_0103_misf_G6 → PAS_chr4_0103_misfolding  (cytoplasm)

8920. PAS_chr4_0103_degradation_misfolding_c
   PAS_chr4_0103_misfolding → PAS_chr4_0103_subunit  (cytoplasm)

8921. r_PAS_chr4_0103_subunit_degradation
   455 H2O + 455 ATP + PAS_chr4_0103_subunit → 455 H+ + 455 Phosphate + 11 L-Glutamine + 27 L-Glutamate + 455 ADP + 12 L-Methionine + 22 L-Serine + 27 L-Alanine + 16 L-Aspartate + 19 Glycine + 14 L-Asparagine + 16 L-Arginine + 5 L-Tryptophan + 15 L-Phenylalanine + 24 L-Lysine + 19 L-Tyrosine + 18 L-Threonine + L-Cysteine + 40 L-Leucine + 9 L-Histidine + 25 L-Valine + 19 L-Proline + 12 L-Isoleucine  (cytoplasm)

8922. PAS_chr4_0103_COPII_TransM_ERGL1B_sec_Sec12p_Sar1p_Sec23p_Sec24p_Bet1p_Bos1p_complex Pre budding complex forming for soluble proteins (PAS_chr4_0103_COPII_TransM_ERGL1B_sec_Sec12p_Sar1p_Sec23p_Sec24p_Bet1p_Bos1p_complex)
   H2O + GTP + PAS_chr4_0103 → Phosphate + H+ + GDP + PAS_chr4_0103_COP_coated  (endoplasmic reticulum)

8923. PAS_chr4_0103_COPII_TransM_ERGL1B_sec_Sec12p_Sar1p_Shl23p_Lst1p_Bet1p_Bos1p_complex Pre budding complex forming for soluble proteins (PAS_chr4_0103_COPII_TransM_ERGL1B_sec_Sec12p_Sar1p_Shl23p_Lst1p_Bet1p_Bos1p_complex)
   H2O + GTP + PAS_chr4_0103 → Phosphate + H+ + GDP + PAS_chr4_0103_COP_coated  (endoplasmic reticulum)

8924. PAS_chr4_0103 Mature (PAS_chr4_0103_Mature)
   PAS_chr4_0103 → PAS_chr4_0103_mature  (Golgi)

8925. PAS_chr4_0156_degradation_misfolding_c
   PAS_chr4_0156_misfolding → PAS_chr4_0156_subunit  (cytoplasm)

8926. r_PAS_chr4_0156_subunit_degradation
   659 H2O + 659 ATP + PAS_chr4_0156_subunit → 659 H+ + 659 Phosphate + 24 L-Glutamine + 24 L-Glutamate + 659 ADP + 13 L-Methionine + 52 L-Serine + 27 L-Alanine + 28 L-Aspartate + 18 Glycine + 33 L-Asparagine + 27 L-Arginine + 8 L-Tryptophan + 23 L-Phenylalanine + 17 L-Lysine + 13 L-Tyrosine + 28 L-Threonine + 9 L-Cysteine + 62 L-Leucine + 11 L-Histidine + 35 L-Valine + 19 L-Proline + 37 L-Isoleucine  (cytoplasm)

8927. PAS chr4 0156 OG M1 GLOG Golgi O linked manosylation I sec KTR complex (PAS_chr4_0156_GLOG_Golgi_O_linked_manosylation_I_sec_KTR_complex)
   4 GDP-D-mannose + PAS_chr4_0156_OG_M1 → 4 GDP + PAS_chr4_0156_OG_M1_GOG_G1  (Golgi)

8928. PAS_chr4_0156_OG_M1_GOG_G1 Mature (PAS_chr4_0156_Mature)
   PAS_chr4_0156_OG_M1_GOG_G1 → PAS_chr4_0156_OG_M1_GOG_G1_mature  (Golgi)

8929. PAS_chr4_0261_degradation_misfolding_c
   PAS_chr4_0261_misfolding → PAS_chr4_0261_subunit  (cytoplasm)

8930. r_PAS_chr4_0261_subunit_degradation
   474 H2O + 474 ATP + PAS_chr4_0261_subunit → 474 H+ + 474 Phosphate + 12 L-Glutamine + 22 L-Glutamate + 474 ADP + 9 L-Methionine + 34 L-Serine + 17 L-Alanine + 31 L-Aspartate + 15 Glycine + 27 L-Asparagine + 20 L-Arginine + 3 L-Tryptophan + 21 L-Phenylalanine + 18 L-Lysine + 18 L-Tyrosine + 23 L-Threonine + 2 L-Cysteine + 37 L-Leucine + 9 L-Histidine + 19 L-Valine + 11 L-Proline + 18 L-Isoleucine  (cytoplasm)

8931. PAS chr4 0261 GPI G6 M8 GLNG Golgi N linked glycosylation I sec Och1p complex (PAS_chr4_0261_GLNG_Golgi_N_linked_glycosylation_I_sec_Och1p_complex)
   GDP-D-mannose + PAS_chr4_0261_GPI_G6_M8 → GDP + PAS_chr4_0261_GPI_G6_M8_GNG_G1  (Golgi)

8932. PAS chr4 0261 GPI G6 M8 GLNG Golgi N linked glycosylation II sec MPOLI complex (PAS_chr4_0261_GLNG_Golgi_N_linked_glycosylation_II_sec_MPOLI_complex)
   1.8 GDP-D-mannose + PAS_chr4_0261_GPI_G6_M8_GNG_G1 → 1.8 GDP + PAS_chr4_0261_GPI_G6_M8_GNG_G2  (Golgi)

8933. PAS chr4 0261 GPI G6 M8 GLNG Golgi N linked glycosylation III sec MPoLII complex (PAS_chr4_0261_GLNG_Golgi_N_linked_glycosylation_III_sec_MPoLII_complex)
   6 GDP-D-mannose + PAS_chr4_0261_GPI_G6_M8_GNG_G2 → 6 GDP + PAS_chr4_0261_GPI_G6_M8_GNG_G3  (Golgi)

8934. PAS chr4 0261 GPI G6 M8 GLNG Golgi N linked glycosylation II sec Mnn2pA complex (PAS_chr4_0261_GLNG_Golgi_N_linked_glycosylation_II_sec_Mnn2pA_complex)
   0.2 GDP-D-mannose + PAS_chr4_0261_GPI_G6_M8_GNG_G3 → 0.2 GDP + PAS_chr4_0261_GPI_G6_M8_GNG_G4  (Golgi)

8935. PAS_chr4_0261_GPI_G6_M8_GNG_G4 Mature (PAS_chr4_0261_Mature)
   PAS_chr4_0261_GPI_G6_M8_GNG_G4 → PAS_chr4_0261_GPI_G6_M8_GNG_G4_mature  (Golgi)

8936. PAS chr4 0261 GPI G6 M8 GLNG Golgi N linked glycosylation II sec Mnn2pB complex (PAS_chr4_0261_GLNG_Golgi_N_linked_glycosylation_II_sec_Mnn2pB_complex)
   0.2 GDP-D-mannose + PAS_chr4_0261_GPI_G6_M8_GNG_G3 → 0.2 GDP + PAS_chr4_0261_GPI_G6_M8_GNG_G4  (Golgi)

8937. PAS chr4 0261 GPI G6 M8 GLNG Golgi N linked glycosylation II sec Mnn2pC complex (PAS_chr4_0261_GLNG_Golgi_N_linked_glycosylation_II_sec_Mnn2pC_complex)
   0.2 GDP-D-mannose + PAS_chr4_0261_GPI_G6_M8_GNG_G3 → 0.2 GDP + PAS_chr4_0261_GPI_G6_M8_GNG_G4  (Golgi)

8938. PAS_chr4_0261_GPI_G6_M8_GNG_G4_mature_GLER3_final demand (PAS_chr4_0261_GLER3_Final_demand)
   PAS_chr4_0261_mature → PAS_chr4_0261_folding  (endoplasmic reticulum)

8939. PAS_chr4_0395_degradation_misfolding_c
   PAS_chr4_0395_misfolding → PAS_chr4_0395_subunit  (cytoplasm)

8940. r_PAS_chr4_0395_subunit_degradation
   835 H2O + 835 ATP + PAS_chr4_0395_subunit → 835 H+ + 835 Phosphate + 21 L-Glutamine + 51 L-Glutamate + 835 ADP + 4 L-Methionine + 59 L-Serine + 44 L-Alanine + 46 L-Aspartate + 29 Glycine + 23 L-Asparagine + 13 L-Arginine + 6 L-Tryptophan + 23 L-Phenylalanine + 58 L-Lysine + 18 L-Tyrosine + 36 L-Threonine + 3 L-Cysteine + 69 L-Leucine + 11 L-Histidine + 58 L-Valine + 30 L-Proline + 42 L-Isoleucine  (cytoplasm)

8941. PAS chr4 0395 OG M1 M8 GLNG Golgi N linked glycosylation I sec Och1p complex (PAS_chr4_0395_GLNG_Golgi_N_linked_glycosylation_I_sec_Och1p_complex)
   GDP-D-mannose + PAS_chr4_0395_OG_M1_M8 → GDP + PAS_chr4_0395_OG_M1_M8_GNG_G1  (Golgi)

8942. PAS chr4 0395 OG M1 M8 GLNG Golgi N linked glycosylation II sec MPOLI complex (PAS_chr4_0395_GLNG_Golgi_N_linked_glycosylation_II_sec_MPOLI_complex)
   1.8 GDP-D-mannose + PAS_chr4_0395_OG_M1_M8_GNG_G1 → 1.8 GDP + PAS_chr4_0395_OG_M1_M8_GNG_G2  (Golgi)

8943. PAS chr4 0395 OG M1 M8 GLNG Golgi N linked glycosylation III sec MPoLII complex (PAS_chr4_0395_GLNG_Golgi_N_linked_glycosylation_III_sec_MPoLII_complex)
   6 GDP-D-mannose + PAS_chr4_0395_OG_M1_M8_GNG_G2 → 6 GDP + PAS_chr4_0395_OG_M1_M8_GNG_G3  (Golgi)

8944. PAS chr4 0395 OG M1 M8 GLNG Golgi N linked glycosylation II sec Mnn2pA complex (PAS_chr4_0395_GLNG_Golgi_N_linked_glycosylation_II_sec_Mnn2pA_complex)
   0.2 GDP-D-mannose + PAS_chr4_0395_OG_M1_M8_GNG_G3 → 0.2 GDP + PAS_chr4_0395_OG_M1_M8_GNG_G4  (Golgi)

8945. PAS chr4 0395 OG M1 M8 GNG G4 GLOG Golgi O linked manosylation I sec KTR complex (PAS_chr4_0395_GLOG_Golgi_O_linked_manosylation_I_sec_KTR_complex)
   2 GDP-D-mannose + PAS_chr4_0395_OG_M1_M8_GNG_G4 → 2 GDP + PAS_chr4_0395_OG_M1_M8_GNG_G4_GOG_G1  (Golgi)

8946. PAS_chr4_0395_OG_M1_M8_GNG_G4_GOG_G1 Mature (PAS_chr4_0395_Mature)
   PAS_chr4_0395_OG_M1_M8_GNG_G4_GOG_G1 → PAS_chr4_0395_OG_M1_M8_GNG_G4_GOG_G1_mature  (Golgi)

8947. PAS chr4 0395 OG M1 M8 GLNG Golgi N linked glycosylation II sec Mnn2pB complex (PAS_chr4_0395_GLNG_Golgi_N_linked_glycosylation_II_sec_Mnn2pB_complex)
   0.2 GDP-D-mannose + PAS_chr4_0395_OG_M1_M8_GNG_G3 → 0.2 GDP + PAS_chr4_0395_OG_M1_M8_GNG_G4  (Golgi)

8948. PAS chr4 0395 OG M1 M8 GLNG Golgi N linked glycosylation II sec Mnn2pC complex (PAS_chr4_0395_GLNG_Golgi_N_linked_glycosylation_II_sec_Mnn2pC_complex)
   0.2 GDP-D-mannose + PAS_chr4_0395_OG_M1_M8_GNG_G3 → 0.2 GDP + PAS_chr4_0395_OG_M1_M8_GNG_G4  (Golgi)

8949. PAS chr4 0403 ERAD misfold sec Kar2p complex (PAS_chr4_0403_misfold_ERAD_sec_Kar2p_complex)
   5 ATP + 5 H2O + PAS_chr4_0403 → 5 ADP + 5 Phosphate + 5 H+ + PAS_chr4_0403_misf  (endoplasmic reticulum)

8950. PAS_chr4_0403_ERAD2B
   PAS_chr4_0403_misf → PAS_chr4_0403_misf_G1  (endoplasmic reticulum)

8951. PAS_chr4_0403_ER no real function3 (PAS_chr4_0403_ERAD3B)
   PAS_chr4_0403_misf_G1 → PAS_chr4_0403_misf_G2  (endoplasmic reticulum)

8952. PAS_chr4_0403_ER no real function4 (PAS_chr4_0403_ERAD4B)
   PAS_chr4_0403_misf_G2 → PAS_chr4_0403_misf_G3  (endoplasmic reticulum)

8953. PAS chr4 0403 GPImisfoldII (PAS_chr4_0403_ERAD5B)
   PAS_chr4_0403_misf_G3 → PAS_chr4_0403_misf_G4  (endoplasmic reticulum)

8954. PAS chr4 0403 sec Ubc6p Ubc7p Hrd1p Hrd3p Der1p complex (PAS_chr4_0403_ERADM_sec_Ubc6p_Ubc7p_Hrd1p_Hrd3p_Der1p_complex)
   PAS_chr4_0403_misf_G4 → PAS_chr4_0403_misf_G5  (endoplasmic reticulum)

8955. PAS_chr4_0403_ERADM2_sec_Ubc6p_Ubc7p_Doa10p_complex
   PAS_chr4_0403_misf_G4 → PAS_chr4_0403_misf_G5  (endoplasmic reticulum)

8956. PAS_chr4_0403_cycle_accumulation
   PAS_chr4_0403_misf → PAS_chr4_0403_misf2  (endoplasmic reticulum)

8957. PAS chr4 0403 cycle accumulation sec acc kar2p complex (PAS_chr4_0403_cycle_accumulation_sec_acc_Kar2p_complex)
   50 ATP + 50 H2O + PAS_chr4_0403_misf2 → 50 ADP + 50 Phosphate + 50 H+ + PAS_chr4_0403_misfolding_acc  (endoplasmic reticulum)

8958. PAS chr4 0403 ERAD sec Dsk2p Rad23p Uba1p complex (PAS_chr4_0403_ERAD7C_sec_Dsk2p_Rad23p_Uba1p_complex)
   PAS_chr4_0403_misf_G6 → PAS_chr4_0403_misfolding  (cytoplasm)

8959. PAS_chr4_0403_degradation_misfolding_c
   PAS_chr4_0403_misfolding → PAS_chr4_0403_subunit  (cytoplasm)

8960. r_PAS_chr4_0403_subunit_degradation
   230 H2O + 230 ATP + PAS_chr4_0403_subunit → 230 H+ + 230 Phosphate + 15 L-Glutamine + 8 L-Glutamate + 230 ADP + 2 L-Methionine + 16 L-Serine + 6 L-Alanine + 7 L-Aspartate + 4 Glycine + 7 L-Asparagine + 6 L-Arginine + 5 L-Tryptophan + 10 L-Phenylalanine + 18 L-Lysine + 10 L-Tyrosine + 9 L-Threonine + 20 L-Leucine + L-Histidine + 12 L-Valine + 9 L-Proline + 13 L-Isoleucine  (cytoplasm)

8961. PAS_chr4_0403_COPII_TransM_ERGL1B_sec_Sec12p_Sar1p_Sec23p_Sec24p_Bet1p_Bos1p_complex Pre budding complex forming for soluble proteins (PAS_chr4_0403_COPII_TransM_ERGL1B_sec_Sec12p_Sar1p_Sec23p_Sec24p_Bet1p_Bos1p_complex)
   H2O + GTP + PAS_chr4_0403 → Phosphate + H+ + GDP + PAS_chr4_0403_COP_coated  (endoplasmic reticulum)

8962. PAS_chr4_0403_COPII_TransM_ERGL1B_sec_Sec12p_Sar1p_Shl23p_Lst1p_Bet1p_Bos1p_complex Pre budding complex forming for soluble proteins (PAS_chr4_0403_COPII_TransM_ERGL1B_sec_Sec12p_Sar1p_Shl23p_Lst1p_Bet1p_Bos1p_complex)
   H2O + GTP + PAS_chr4_0403 → Phosphate + H+ + GDP + PAS_chr4_0403_COP_coated  (endoplasmic reticulum)

8963. PAS_chr4_0403 Mature (PAS_chr4_0403_Mature)
   PAS_chr4_0403 → PAS_chr4_0403_mature  (Golgi)

8964. PAS_chr4_0606_degradation_misfolding_c
   PAS_chr4_0606_misfolding → PAS_chr4_0606_subunit  (cytoplasm)

8965. r_PAS_chr4_0606_subunit_degradation
   1322 H2O + 1322 ATP + PAS_chr4_0606_subunit → 1322 H+ + 1322 Phosphate + 34 L-Glutamine + 142 L-Glutamate + 1322 ADP + 6 L-Methionine + 112 L-Serine + 55 L-Alanine + 90 L-Aspartate + 40 Glycine + 44 L-Asparagine + 17 L-Arginine + 2 L-Tryptophan + 22 L-Phenylalanine + 79 L-Lysine + 17 L-Tyrosine + 91 L-Threonine + 6 L-Cysteine + 74 L-Leucine + 20 L-Histidine + 71 L-Valine + 31 L-Proline + 65 L-Isoleucine  (cytoplasm)

8966. PAS chr4 0606 OG M1 GLOG Golgi O linked manosylation I sec KTR complex (PAS_chr4_0606_GLOG_Golgi_O_linked_manosylation_I_sec_KTR_complex)
   2 GDP-D-mannose + PAS_chr4_0606_OG_M1 → 2 GDP + PAS_chr4_0606_OG_M1_GOG_G1  (Golgi)

8967. PAS_chr4_0606_OG_M1_GOG_G1 Mature (PAS_chr4_0606_Mature)
   PAS_chr4_0606_OG_M1_GOG_G1 → PAS_chr4_0606_OG_M1_GOG_G1_mature  (Golgi)

8968. PAS chr4 0775 ERAD misfold sec Kar2p complex (PAS_chr4_0775_misfold_ERAD_sec_Kar2p_complex)
   5 ATP + 5 H2O + PAS_chr4_0775 → 5 ADP + 5 Phosphate + 5 H+ + PAS_chr4_0775_misf  (endoplasmic reticulum)

8969. PAS_chr4_0775_ERAD2B
   PAS_chr4_0775_misf → PAS_chr4_0775_misf_G1  (endoplasmic reticulum)

8970. PAS_chr4_0775_ER no real function3 (PAS_chr4_0775_ERAD3B)
   PAS_chr4_0775_misf_G1 → PAS_chr4_0775_misf_G2  (endoplasmic reticulum)

8971. PAS_chr4_0775_ER no real function4 (PAS_chr4_0775_ERAD4B)
   PAS_chr4_0775_misf_G2 → PAS_chr4_0775_misf_G3  (endoplasmic reticulum)

8972. PAS chr4 0775 GPImisfoldII (PAS_chr4_0775_ERAD5B)
   PAS_chr4_0775_misf_G3 → PAS_chr4_0775_misf_G4  (endoplasmic reticulum)

8973. PAS chr4 0775 sec Ubc6p Ubc7p Hrd1p Hrd3p Der1p complex (PAS_chr4_0775_ERADM_sec_Ubc6p_Ubc7p_Hrd1p_Hrd3p_Der1p_complex)
   PAS_chr4_0775_misf_G4 → PAS_chr4_0775_misf_G5  (endoplasmic reticulum)

8974. PAS_chr4_0775_ERADM2_sec_Ubc6p_Ubc7p_Doa10p_complex
   PAS_chr4_0775_misf_G4 → PAS_chr4_0775_misf_G5  (endoplasmic reticulum)

8975. PAS_chr4_0775_cycle_accumulation
   PAS_chr4_0775_misf → PAS_chr4_0775_misf2  (endoplasmic reticulum)

8976. PAS chr4 0775 cycle accumulation sec acc kar2p complex (PAS_chr4_0775_cycle_accumulation_sec_acc_Kar2p_complex)
   50 ATP + 50 H2O + PAS_chr4_0775_misf2 → 50 ADP + 50 Phosphate + 50 H+ + PAS_chr4_0775_misfolding_acc  (endoplasmic reticulum)

8977. PAS chr4 0775 ERAD sec Dsk2p Rad23p Uba1p complex (PAS_chr4_0775_ERAD7C_sec_Dsk2p_Rad23p_Uba1p_complex)
   PAS_chr4_0775_misf_G6 → PAS_chr4_0775_misfolding  (cytoplasm)

8978. PAS_chr4_0775_degradation_misfolding_c
   PAS_chr4_0775_misfolding → PAS_chr4_0775_subunit  (cytoplasm)

8979. r_PAS_chr4_0775_subunit_degradation
   247 H2O + 247 ATP + PAS_chr4_0775_subunit → 247 H+ + 247 Phosphate + 6 L-Glutamine + 7 L-Glutamate + 247 ADP + 3 L-Methionine + 14 L-Serine + 11 L-Alanine + 4 L-Aspartate + 7 Glycine + 7 L-Asparagine + 7 L-Arginine + 4 L-Tryptophan + 17 L-Phenylalanine + 12 L-Lysine + 18 L-Tyrosine + 10 L-Threonine + 23 L-Leucine + L-Histidine + 19 L-Valine + 4 L-Proline + 17 L-Isoleucine  (cytoplasm)

8980. PAS_chr4_0775_COPII_TransM_ERGL1B_sec_Sec12p_Sar1p_Sec23p_Sec24p_Bet1p_Bos1p_complex Pre budding complex forming for soluble proteins (PAS_chr4_0775_COPII_TransM_ERGL1B_sec_Sec12p_Sar1p_Sec23p_Sec24p_Bet1p_Bos1p_complex)
   H2O + GTP + PAS_chr4_0775 → Phosphate + H+ + GDP + PAS_chr4_0775_COP_coated  (endoplasmic reticulum)

8981. PAS_chr4_0775_COPII_TransM_ERGL1B_sec_Sec12p_Sar1p_Shl23p_Lst1p_Bet1p_Bos1p_complex Pre budding complex forming for soluble proteins (PAS_chr4_0775_COPII_TransM_ERGL1B_sec_Sec12p_Sar1p_Shl23p_Lst1p_Bet1p_Bos1p_complex)
   H2O + GTP + PAS_chr4_0775 → Phosphate + H+ + GDP + PAS_chr4_0775_COP_coated  (endoplasmic reticulum)

8982. PAS_chr4_0775 Mature (PAS_chr4_0775_Mature)
   PAS_chr4_0775 → PAS_chr4_0775_mature  (Golgi)

8983. PAS_chr4_0844_DSB_PDI_BIP_NEFS_complex Formation of folding complex with Kar2ATP and disulfide bond formation (PAS_chr4_0844_DSB_sec_BIP_NEFS_complex)
   11.775 ATP + 11.775 H2O + PAS_chr4_0844 → 11.775 ADP + 11.775 Phosphate + 11.775 H+ + PAS_chr4_0844_Kar2ATPcplx  (endoplasmic reticulum)

8984. PAS chr4 0844 DSB ERAD sec Dsk2p Rad23p Uba1p complex (PAS_chr4_0844_ERAD7C_sec_Dsk2p_Rad23p_Uba1p_complex)
   PAS_chr4_0844_DSB_misf_G6 → PAS_chr4_0844_misfolding  (cytoplasm)

8985. PAS_chr4_0844_degradation_misfolding_c
   PAS_chr4_0844_misfolding → PAS_chr4_0844_subunit  (cytoplasm)

8986. r_PAS_chr4_0844_subunit_degradation
   583 H2O + 583 ATP + PAS_chr4_0844_subunit → 583 H+ + 583 Phosphate + 17 L-Glutamine + 55 L-Glutamate + 583 ADP + 4 L-Methionine + 25 L-Serine + 41 L-Alanine + 34 L-Aspartate + 20 Glycine + 16 L-Asparagine + 7 L-Arginine + 3 L-Tryptophan + 18 L-Phenylalanine + 37 L-Lysine + 16 L-Tyrosine + 17 L-Threonine + 6 L-Cysteine + 36 L-Leucine + 13 L-Histidine + 35 L-Valine + 24 L-Proline + 26 L-Isoleucine  (cytoplasm)

8987. PAS_chr4_0844_DSB Mature (PAS_chr4_0844_Mature)
   PAS_chr4_0844_DSB → PAS_chr4_0844_DSB_mature  (Golgi)

8988. PAS_chr4_0844_DSB_mature_GLER3_final demand (PAS_chr4_0844_GLER3_Final_demand)
   PAS_chr4_0844_mature → PAS_chr4_0844_folding  (endoplasmic reticulum)

8989. sec_Pdi1p_complex_formation
   PAS_chr4_0844_folding → sec_Pdi1p_complex  (endoplasmic reticulum)

8990. r_AT250_GQ_6800866_subunit_degradation
   218 H2O + 218 ATP + AT250_GQ_6800866_subunit → 218 H+ + 218 Phosphate + 10 L-Glutamine + 6 L-Glutamate + 218 ADP + 8 L-Methionine + 9 L-Serine + 7 L-Alanine + 10 L-Aspartate + 5 Glycine + 11 L-Asparagine + 11 L-Arginine + 2 L-Tryptophan + 11 L-Phenylalanine + 10 L-Lysine + 11 L-Tyrosine + 8 L-Threonine + 2 L-Cysteine + 16 L-Leucine + 2 L-Histidine + 7 L-Valine + 8 L-Proline + 15 L-Isoleucine  (cytoplasm)

8991. r_AT250_GQ_6801396_subunit_degradation
   741 H2O + 741 ATP + AT250_GQ_6801396_subunit → 741 H+ + 741 Phosphate + 30 L-Glutamine + 39 L-Glutamate + 741 ADP + 7 L-Methionine + 62 L-Serine + 26 L-Alanine + 31 L-Aspartate + 34 Glycine + 24 L-Asparagine + 18 L-Arginine + 6 L-Tryptophan + 26 L-Phenylalanine + 38 L-Lysine + 21 L-Tyrosine + 32 L-Threonine + 13 L-Cysteine + 54 L-Leucine + 16 L-Histidine + 36 L-Valine + 26 L-Proline + 32 L-Isoleucine  (cytoplasm)

8992. r_AT250_GQ_6804378_subunit_degradation
   3315 H2O + 3315 ATP + AT250_GQ_6804378_subunit → 3315 H+ + 3315 Phosphate + 253 L-Glutamine + 149 L-Glutamate + 3315 ADP + 30 L-Methionine + 274 L-Serine + 179 L-Alanine + 135 L-Aspartate + 112 Glycine + 182 L-Asparagine + 85 L-Arginine + 22 L-Tryptophan + 67 L-Phenylalanine + 115 L-Lysine + 65 L-Tyrosine + 157 L-Threonine + 2 L-Cysteine + 148 L-Leucine + 76 L-Histidine + 150 L-Valine + 259 L-Proline + 91 L-Isoleucine  (cytoplasm)

8993. r_AT250_GQ_6805290_SP_degradation
   27 H2O + 27 ATP + AT250_GQ_6805290_sp → 27 H+ + 27 Phosphate + L-Glutamine + 27 ADP + L-Methionine + Glycine + L-Tryptophan + L-Phenylalanine + L-Lysine + 3 L-Tyrosine + L-Cysteine + 5 L-Leucine + 2 L-Valine + 4 L-Isoleucine  (cytoplasm)

8994. r_PAS_FragB_0071_SP_degradation
   27 H2O + 27 ATP + PAS_FragB_0071_sp → 27 H+ + 27 Phosphate + L-Glutamine + 2 L-Glutamate + 27 ADP + L-Methionine + L-Serine + L-Alanine + Glycine + L-Arginine + 2 L-Lysine + L-Threonine + L-Cysteine + 4 L-Leucine + 2 L-Histidine + 3 L-Isoleucine  (cytoplasm)

8995. r_PAS_chr1-1_0011_SP_degradation
   26 H2O + 26 ATP + PAS_chr1-1_0011_sp → 26 H+ + 26 Phosphate + 26 ADP + L-Methionine + L-Serine + 5 L-Alanine + 2 L-Arginine + L-Threonine + 2 L-Cysteine + L-Leucine + L-Histidine + 2 L-Valine + 4 L-Isoleucine  (cytoplasm)

8996. r_PAS_chr1-1_0023_SP_degradation
   27 H2O + 27 ATP + PAS_chr1-1_0023_sp → 27 H+ + 27 Phosphate + L-Glutamine + 2 L-Glutamate + 27 ADP + L-Methionine + 3 L-Serine + L-Aspartate + Glycine + 2 L-Phenylalanine + 3 L-Lysine + L-Threonine + L-Leucine + 3 L-Valine + L-Proline + L-Isoleucine  (cytoplasm)

8997. r_PAS_chr1-1_0035_SP_degradation
   27 H2O + 27 ATP + PAS_chr1-1_0035_sp → 27 H+ + 27 Phosphate + 2 L-Glutamine + 2 L-Glutamate + 27 ADP + L-Methionine + 2 L-Serine + L-Alanine + L-Aspartate + Glycine + L-Asparagine + L-Phenylalanine + L-Threonine + 3 L-Leucine + 3 L-Valine + L-Proline + L-Isoleucine  (cytoplasm)

8998. r_PAS_chr1-1_0123_SP_degradation
   27 H2O + 27 ATP + PAS_chr1-1_0123_sp → 27 H+ + 27 Phosphate + 4 L-Glutamine + 27 ADP + L-Methionine + L-Serine + L-Aspartate + Glycine + 3 L-Asparagine + L-Tryptophan + 2 L-Lysine + 3 L-Leucine + 2 L-Histidine + 2 L-Valine  (cytoplasm)

8999. r_PAS_chr1-1_0237_SP_degradation
   26 H2O + 26 ATP + PAS_chr1-1_0237_sp → 26 H+ + 26 Phosphate + L-Glutamine + 26 ADP + L-Methionine + 3 L-Serine + 2 L-Alanine + L-Arginine + L-Lysine + L-Threonine + L-Cysteine + 3 L-Leucine + 4 L-Valine + 2 L-Isoleucine  (cytoplasm)

9000. r_PAS_chr1-1_0437_SP_degradation
   27 H2O + 27 ATP + PAS_chr1-1_0437_sp → 27 H+ + 27 Phosphate + 2 L-Glutamine + L-Glutamate + 27 ADP + L-Methionine + L-Serine + 2 L-Alanine + L-Aspartate + L-Asparagine + 2 L-Arginine + 3 L-Lysine + L-Tyrosine + 2 L-Threonine + 2 L-Leucine + L-Histidine + L-Isoleucine  (cytoplasm)

9001. r_PAS_chr1-3_0202_SP_degradation
   27 H2O + 27 ATP + PAS_chr1-3_0202_sp → 27 H+ + 27 Phosphate + L-Glutamate + 27 ADP + L-Methionine + 2 L-Serine + L-Aspartate + L-Arginine + 3 L-Phenylalanine + L-Lysine + L-Threonine + 3 L-Leucine + 3 L-Valine + 3 L-Proline + L-Isoleucine  (cytoplasm)

9002. r_PAS_chr1-3_0236_SP_degradation
   27 H2O + 27 ATP + PAS_chr1-3_0236_sp → 27 H+ + 27 Phosphate + L-Glutamate + 27 ADP + L-Methionine + L-Serine + L-Alanine + 2 L-Aspartate + Glycine + L-Asparagine + 3 L-Arginine + L-Tryptophan + L-Lysine + L-Tyrosine + L-Threonine + 2 L-Leucine + 2 L-Valine + L-Proline + L-Isoleucine  (cytoplasm)

9003. r_PAS_chr1-4_0037_SP_degradation
   27 H2O + 27 ATP + PAS_chr1-4_0037_sp → 27 H+ + 27 Phosphate + L-Glutamine + 27 ADP + L-Methionine + L-Serine + L-Alanine + 2 Glycine + 3 L-Arginine + 2 L-Phenylalanine + L-Threonine + 6 L-Leucine + L-Histidine + L-Valine + L-Isoleucine  (cytoplasm)